# Nitrogen cycle - Gimesia maris
KEGG pathway gmr01310
Organism: Gimesia maris (Prokaryotes > Bacteria > Planctomycetota > Gimesia)
Derived from the reference map by orthology, which does not show that the pathway is active here.
Class: Pathway map

[Dissimilatory nitrate reduction, nitrate => ammonia (module M00530, partly present)]
Step 1: Nitrate => Nitrite. Reaction R00798 or R09497 or R03071. No gene is listed for this step.
Step 2: Nitrite => Ammonia. Ammonia + 3 NAD+ + 2 H2O <=> Nitrite + 3 NADH + 3 H+ (R00787, EC 1.7.1.15). Catalysed by nitrite reductase (NADH) large subunit: nasD (GmarT_29910). Alternatively: Ammonia + 2 H2O + 6 Ferricytochrome c <=> Nitrite + 6 Ferrocytochrome c + 6 H+ (R05712, EC 1.7.2.2). Catalysed by nitrite reductase (cytochrome c-552): nrfA (GmarT_51430); cytochrome c nitrite reductase small subunit: nrfH (GmarT_51440).
